AGORA2 Bacteroides eggerthii 1 2 48FAA: Methionine and cysteine metabolism
Organism: Bacteroides eggerthii 1 2 48FAA
15 reactions and 20 genes.

reaction | equation | compartment | EC | gene rule | PMID
S-adenosylhomocysteine nucleosidase reversible | S-Adenosyl-L-homocysteine + Water <=> Adenine + S-Ribosyl-L-homocysteine | cytosol | 3.2.2.9 | 665953.3.peg.2196 or 665953.3.peg.2870 | -
S-ribosylhomocysteine cleavage enzyme | S-Ribosyl-L-homocysteine => 4,5-dihydroxy-2,3-pentanedione + L-homocysteine | cytosol | 4.4.1.21 | 665953.3.peg.2869 | -
O-Acetyl-L-homoserine acetate-lyase | O-Acetyl-L-homoserine + Reduced thioredoxin + thiosulfate(2-) <=> Acetate + proton + L-homocysteine + Sulfite + Oxidized thioredoxin | cytosol | 2.5.1.49 | 665953.3.peg.140 or 665953.3.peg.1692 | -
cysteine synthase (Thiosulfate) | O-Acetyl-L-serine + Reduced thioredoxin + thiosulfate(2-) <=> Acetate + L-cysteine + proton + Sulfite + Oxidized thioredoxin | cytosol | 2.5.1.47 | 665953.3.peg.1056 or 665953.3.peg.4076 or 665953.3.peg.4077 | -
Cystathionine Beta-Synthase | L-homocysteine + L-serine => L-cystathionine + Water | cytosol | 4.2.1.22 | 665953.3.1056_5.peg or 665953.3.4076_5.peg or 665953.3.4077_5.peg | -
cystathionine b-lyase | L-cystathionine + Water => L-homocysteine + Ammonium + Pyruvate | cytosol | 4.4.1.8 | 665953.3.1616_12.peg | -
Methionine Synthase | 5-Methyltetrahydrofolate + L-homocysteine => proton + L-methionine + 5,6,7,8-Tetrahydrofolate | cytosol | 2.1.1.13 | 665953.3.178.peg or 665953.3.273.peg | -
Methionine Adenosyltransferase | ATP + Water + L-methionine => S-Adenosyl-L-methionine + hydrogenphosphate + Diphosphate | cytosol | 2.5.1.6 | 665953.3.peg.1035 | -
5 methyltetrahydropteroyltriglutamate homocysteine S methyltransferase | 5 Methyltetrahydropteroyltri L glutamate + L-homocysteine => L-methionine + Tetrahydropteroyltri L glutamate | cytosol | 2.1.1.14 | 665953.3.3107_20.peg | -
homoserine O-trans-acetylase | Acetyl-CoA + L-homoserine <=> O-Acetyl-L-homoserine + Coenzyme A | cytosol | 2.3.1.31 | 665953.3.1211.peg | -
O-acetylhomoserine (thiol)-lyase | O-Acetyl-L-homoserine + Hydrogen sulfide => Acetate + proton + L-homocysteine | cytosol | 2.5.1.49 | 665953.3.140.peg | -
Serine acetyltransferase (EC 2.3.1.30) | Acetyl-CoA + L-serine => O-Acetyl-L-serine + Coenzyme A | cytosol | 2.3.1.30 | 665953.3.1055_1.peg | -
cysteine synthase | O-Acetyl-L-serine + Hydrogen sulfide => Acetate + L-cysteine + proton | cytosol | 2.5.1.47 | 665953.3.1056_5.peg or 665953.3.4076_5.peg or 665953.3.4077_5.peg | -
O-succinylhomoserine lyase (H2S), irreversible | Hydrogen sulfide + O-Succinyl-L-homoserine => proton + L-homocysteine + Succinate | cytosol | 4.2.99.9 | 665953.3.peg.140 or 665953.3.peg.1692 | -
L-Serine Ammonia-Lyase Ec:4.3.1.17 | L-serine => Ammonium + Pyruvate | cytosol | 4.3.1.17 | 665953.3.peg.2149 | -

Genes: 665953.3.peg.2196, 665953.3.peg.2870, 665953.3.140.peg, 665953.3.peg.140, 665953.3.peg.1692, 665953.3.1056_5.peg, 665953.3.4076_5.peg, 665953.3.4077_5.peg, 665953.3.peg.1056, 665953.3.peg.4076, 665953.3.peg.4077, 665953.3.1616_12.peg, 665953.3.1211.peg, 665953.3.peg.1035, 665953.3.178.peg, 665953.3.273.peg, 665953.3.3107_20.peg, 665953.3.peg.2869, 665953.3.1055_1.peg, 665953.3.peg.2149